One subsystem of AGORA2 Streptococcus pneumoniae GA47388, a genome-scale metabolic model of Streptococcus pneumoniae GA47388, version 2.01: 54 reactions and 25 genes.

1. Adenylate Kinase, EC 2.7.4.3
   AMP + ATP ⇌ 2 ADP  (cytosol)
   Genes: 760837.3.217_17.peg
   Rhea 12976; KEGG R00127; MetaNetX MNXR95450

2. adenylate kinase (Inorganic triphosphate), EC 2.7.4.3
   AMP + triphosphate(5-) ⇌ ADP + Diphosphate  (cytosol)
   Genes: SPAR96_RS04470
   MetaNetX MNXR480

3. Adentylate Kinase (GTP), EC 2.7.4.10, 2.7.4.4
   AMP + GTP ⇌ ADP + GDP  (cytosol)
   Genes: 760837.3.217_17.peg
   MetaNetX MNXR95452

4. Adenylate Cyclase, EC 4.6.1.1
   ATP → 3,5-cyclic AMP(1-) + Diphosphate  (cytosol)
   Genes: SPAR96_RS09010 or SPAR96_RS09010
   Rhea 15392; KEGG R00089; MetaNetX MNXR95444

5. ADPribose Diphosphatase, EC 3.6.1.13
   ADPribose + H2O → AMP + 2 H+ + alpha-D-Ribose 5-phosphate  (cytosol)
   Genes: SPAR96_RS08415
   MetaNetX MNXR95480

6. 3, 5-Bisphosphate Nucleotidase, EC 3.1.3.7, 3.1.3.97
   H2O + adenosine 3,5-bismonophosphate(4-) → AMP + phosphate  (cytosol)
   Rhea 10043; KEGG R00188; MetaNetX MNXR96321

7. ATPcytidine 5-Phosphotransferase, EC 2.7.1.213, 2.7.1.48
   ATP + Cytidine → ADP + CMP + H+  (cytosol)
   Genes: SPAR96_RS09455
   Rhea 24677; KEGG R00513; MetaNetX MNXR97041

8. cytidine kinase (GTP), EC 2.7.1.213, 2.7.1.48
   Cytidine + GTP → CMP + GDP + H+  (cytosol)
   Genes: SPAR96_RS09455
   Rhea 28165; KEGG R00517; MetaNetX MNXR97042

9. Cytidylate Kinase (CMP), EC 2.7.4.14, 2.7.4.25
   ATP + CMP ⇌ ADP + CDP  (cytosol)
   Genes: SPAR96_RS10860
   Rhea 11603; KEGG R00512; MetaNetX MNXR97047

10. adenylate kinase (CTP)
   AMP + CTP ⇌ ADP + CDP  (cytosol)
   Genes: 760837.3.217_17.peg

11. Nucleoside-Diphosphate Kinase (ATP:CDP), EC 2.7.4.6
   ATP + CDP ⇌ ADP + CTP  (cytosol)
   Genes: SPAR96_RS12550
   Rhea 25240; KEGG R00570; MetaNetX MNXR101936

12. ribonucleoside-triphosphate reductase (CTP), EC 1.17.4.2
   CTP + Reduced thioredoxin → dCTP + H2O + Oxidized thioredoxin  (cytosol)
   Genes: SPAR96_RS04335
   KEGG R02022; MetaNetX MNXR104076

13. adenylate kinase (dCTP)
   AMP + dCTP ⇌ ADP + dCDP  (cytosol)
   Genes: 760837.3.217_17.peg

14. Cytidylate Kinase (dCMP), EC 2.7.4.13, 2.7.4.14, 2.7.4.25
   ATP + dCMP ⇌ ADP + dCDP  (cytosol)
   Genes: SPAR96_RS10860
   Rhea 25097; KEGG R01665; MetaNetX MNXR97053

15. Nucleoside-Diphosphate Kinase (ATP:dCDP), EC 2.7.4.6
   ATP + dCDP ⇌ ADP + dCTP  (cytosol)
   Genes: SPAR96_RS12550
   Rhea 27681; KEGG R02326; MetaNetX MNXR101939

16. Ribonucleoside-Diphosphate Reductase (CDP), EC 1.17.4.1
   CDP + Reduced thioredoxin → dCDP + H2O + Oxidized thioredoxin  (cytosol)
   Genes: SPAR96_RS09335 and SPAR96_RS09330 and SPAR96_RS04160
   KEGG R02024; MetaNetX MNXR104064

17. Deoxyguanylate Kinase (dGMP:ATP), EC 2.7.4.12, 2.7.4.13, 2.7.4.8
   ATP + dGMP ⇌ ADP + dGDP  (cytosol)
   Genes: SPAR96_RS11475
   Rhea 12700; KEGG R02090; MetaNetX MNXR97320

18. adenylate kinase (dGTP)
   AMP + dGTP ⇌ ADP + dGDP  (cytosol)
   Genes: 760837.3.217_17.peg

19. Nucleoside-Diphosphate Kinase (ATP:dGDP), EC 2.7.4.6
   ATP + dGDP ⇌ ADP + dGTP  (cytosol)
   Genes: SPAR96_RS12550
   Rhea 27693; KEGG R01857; MetaNetX MNXR96118

20. Deoxyuridine Kinase (ATP:Deoxyuridine), EC 2.7.1.145, 2.7.1.21
   ATP + Deoxyuridine → ADP + dUMP + H+  (cytosol)
   Genes: SPAR96_RS08560
   Rhea 28209; KEGG R02099; MetaNetX MNXR97817

21. Thymidylate Synthase, EC 2.1.1.45
   dUMP + 5,10-Methylenetetrahydrofolate → 7,8-Dihydrofolate + dTMP  (cytosol)
   Genes: 760837.3.624_20.peg
   KEGG R02101; MetaNetX MNXR104889

22. DTMP Kinase, EC 2.7.4.12, 2.7.4.13, 2.7.4.9
   ATP + dTMP → ADP + dTDP  (cytosol)
   Genes: SPAR96_RS08135
   Rhea 13520; KEGG R02094; MetaNetX MNXR97804

23. adenylate kinase (dTTP)
   AMP + dTTP ⇌ ADP + dTDP  (cytosol)
   Genes: 760837.3.217_17.peg

24. Nucleoside-Diphosphate Kinase (ATP:dTDP), EC 2.7.4.6
   ATP + dTDP ⇌ ADP + dTTP  (cytosol)
   Genes: SPAR96_RS12550
   Rhea 27685; KEGG R02093; MetaNetX MNXR101937

25. Deoxyuridine Phosphorylase, EC 2.4.2.1, 2.4.2.2, 2.4.2.3, 2.4.2.4
   Deoxyuridine + phosphate ⇌ 2-Deoxy-D-ribose 1-phosphate + uracil  (cytosol)
   Genes: (SPAR96_RS07640 or SPAR96_RS07625) or SPAR96_RS07670
   Rhea 22827; KEGG R02484; MetaNetX MNXR97818

26. Nucleoside-Diphosphate Kinase (ATP:GDP), EC 2.7.4.6
   ATP + GDP ⇌ ADP + GTP  (cytosol)
   Genes: SPAR96_RS12550
   Rhea 27689; KEGG R00330; MetaNetX MNXR96119

27. Nucleoside-Diphosphate Kinase (ATP:UDP), EC 2.7.4.6
   ATP + UDP ⇌ ADP + UTP  (cytosol)
   Genes: 760837.3.1902_16.peg
   Rhea 25101; KEGG R00156; MetaNetX MNXR101935

28. CTP Synthase (NH3), EC 6.3.4.2
   ATP + Ammonium + UTP → ADP + CTP + 2 H+ + phosphate  (cytosol)
   Genes: SPAR96_RS05615
   Rhea 16600; KEGG R00571; MetaNetX MNXR96944

29. UTPcytidine 5-phosphotransferase, EC 2.7.1.48
   Cytidine + UTP → CMP + H+ + UDP  (cytosol)
   Genes: SPAR96_RS09455
   MetaNetX MNXR73672

30. ribonucleoside-triphosphate reductase (UTP), EC 1.17.4.2
   Reduced thioredoxin + UTP → dUTP + H2O + Oxidized thioredoxin  (cytosol)
   Genes: SPAR96_RS04335
   KEGG R02023; MetaNetX MNXR104079

31. adenylate kinase (dUTP)
   AMP + dUTP ⇌ ADP + dUDP  (cytosol)
   Genes: 760837.3.217_17.peg

32. Nucleoside-Diphosphate Kinase (ATP:dUDP), EC 2.7.4.6
   ATP + dUDP ⇌ ADP + dUTP  (cytosol)
   Genes: SPAR96_RS12550
   Rhea 28585; KEGG R02331; MetaNetX MNXR101938

33. Uridine triphosphate:AMP phosphotransferase, EC 2.7.4.10
   AMP + UTP ⇌ ADP + UDP  (cytosol)
   Genes: 760837.3.217_17.peg
   MetaNetX MNXR73615

34. guanosine-3,5-bis(diphosphate) 3-diphosphatase, EC 3.1.7.2
   H2O + Guanosine 3,5-bis(diphosphate) → GDP + Diphosphate  (cytosol)
   Genes: SPAR96_RS10530
   MetaNetX MNXR69771

35. Purine-Nucleoside Phosphorylase (Adenosine), EC 2.4.2.1
   Adenosine + phosphate ⇌ Adenine + alpha-D-Ribose 1-phosphate  (cytosol)
   Genes: SPAR96_RS07625 or SPAR96_RS07640
   Rhea 27645; KEGG R01561; MetaNetX MNXR103343

36. Purine-Nucleoside Phosphorylase (Xanthosine), EC 2.4.2.-, 2.4.2.1
   phosphate + xanthosine ⇌ alpha-D-Ribose 1-phosphate + Xanthine  (cytosol)
   Genes: SPAR96_RS07625 or SPAR96_RS07640
   Rhea 27641; KEGG R02297; MetaNetX MNXR103349

37. Ribonucleoside-Diphosphate Reductase (ADP), EC 1.17.4.1
   ADP + Reduced thioredoxin → dADP + H2O + Oxidized thioredoxin  (cytosol)
   Genes: SPAR96_RS04160 and SPAR96_RS09330 and SPAR96_RS09335
   KEGG R02017; MetaNetX MNXR104060

38. adenylate kinase (dATP)
   AMP + dATP ⇌ ADP + dADP  (cytosol)
   Genes: 760837.3.217_17.peg

39. guanylate kinase (GMPdATP), EC 2.7.4.8
   dATP + GMP ⇌ dADP + GDP  (cytosol)
   Genes: SPAR96_RS11475
   MetaNetX MNXR69139

40. Nucleoside-Diphosphate Kinase (ATP:dADP), EC 2.7.4.6
   ATP + dADP ⇌ ADP + dATP  (cytosol)
   Genes: SPAR96_RS12550
   Rhea 27677; KEGG R01137; MetaNetX MNXR101940

41. ATP:AMP Phosphotransferase Ec:2.7.4.11
   ATP + dAMP(2-) ⇌ ADP + dADP  (cytosol)
   Genes: SPAR96_RS04470
   MetaNetX MNXR68634

42. Ribonucleoside-Diphosphate Reductase (GDP), EC 1.17.4.1
   GDP + Reduced thioredoxin → dGDP + H2O + Oxidized thioredoxin  (cytosol)
   Genes: SPAR96_RS04160 and SPAR96_RS09335 and SPAR96_RS09330
   KEGG R02019; MetaNetX MNXR104062

43. Ribonucleoside-Diphosphate Reductase (UDP), EC 1.17.4.1
   Reduced thioredoxin + UDP → dUDP + H2O + Oxidized thioredoxin  (cytosol)
   Genes: SPAR96_RS09330 and SPAR96_RS09335 and SPAR96_RS04160
   KEGG R02018; MetaNetX MNXR104066

44. ribonucleoside-triphosphate reductase (ATP), EC 1.17.4.2
   ATP + Reduced thioredoxin → dATP + H2O + Oxidized thioredoxin  (cytosol)
   Genes: SPAR96_RS04335
   KEGG R02014; MetaNetX MNXR104070

45. ribonucleoside-triphosphate reductase (GTP), EC 1.17.4.2
   GTP + Reduced thioredoxin → dGTP + H2O + Oxidized thioredoxin  (cytosol)
   Genes: SPAR96_RS04335
   KEGG R02020; MetaNetX MNXR104073

46. Thymidine Kinase (ATP:Thymidine), EC 2.7.1.145, 2.7.1.21
   ATP + Thymidine → ADP + dTMP + H+  (cytosol)
   Genes: SPAR96_RS08560
   KEGG R01567; MetaNetX MNXR104885

47. UMP Kinase, EC 2.7.4.14, 2.7.4.22, 2.7.4.4
   ATP + UMP ⇌ ADP + UDP  (cytosol)
   KEGG R00158; MetaNetX MNXR105118

48. Adenylosuccinate Synthase, EC 6.3.4.4
   L-aspartate + GTP + IMP → N6-(1,2-Dicarboxyethyl)-AMP + GDP + 2 H+ + phosphate  (cytosol)
   Genes: 760837.3.6.peg
   Rhea 15756; KEGG R01135; MetaNetX MNXR95495

49. ITPcytidine 5-phosphotransferase, EC 2.7.4.14
   Cytidine + ITP(3-) → CMP + H+ + IDP(3-)  (cytosol)
   Genes: SPAR96_RS10860
   MetaNetX MNXR73711

50. Nucleoside-Diphosphate Kinase (ATP:IDP), EC 2.7.4.6
   ATP + IDP(3-) ⇌ ADP + ITP(3-)  (cytosol)
   Genes: SPAR96_RS12550
   Rhea 30350; KEGG R00722; MetaNetX MNXR101941

51. Guanylate Kinase (GMP:ATP), EC 2.7.4.8
   ATP + GMP ⇌ ADP + GDP  (cytosol)
   Genes: SPAR96_RS11475
   Rhea 20783; KEGG R00332; MetaNetX MNXR100144

52. GMP Reductase, EC 1.7.1.7
   GMP + 2 H+ + NADPH → IMP + NADP+ + Ammonium  (cytosol)
   Genes: 760837.3.1318.peg
   Rhea 17188; KEGG R01134; MetaNetX MNXR100382

53. IMP Dehydrogenase, EC 1.1.1.205
   H2O + IMP + NAD+ → H+ + NADH + Xanthosine 5-phosphate  (cytosol)
   Genes: 760837.3.692_19.peg
   Rhea 11711; KEGG R01130; MetaNetX MNXR100830

54. GMP Synthase, EC 6.3.5.2
   ATP + L-glutamine + H2O + Xanthosine 5-phosphate → AMP + L-glutamate + GMP + 2 H+ + Diphosphate  (cytosol)
   Genes: 760837.3.2192_17.peg
   Rhea 11683; KEGG R01231; MetaNetX MNXR100384

Genes: 760837.3.217_17.peg, SPAR96_RS04470, SPAR96_RS09010, SPAR96_RS08415, 760837.3.6.peg, SPAR96_RS05615, SPAR96_RS09455, SPAR96_RS10860, SPAR96_RS11475, SPAR96_RS08135, SPAR96_RS08560, SPAR96_RS07640, SPAR96_RS07625, SPAR96_RS07670, 760837.3.1318.peg, 760837.3.2192_17.peg, 760837.3.692_19.peg, SPAR96_RS12550, 760837.3.1902_16.peg, SPAR96_RS10530, SPAR96_RS04160, SPAR96_RS09330, SPAR96_RS09335, SPAR96_RS04335, 760837.3.624_20.peg

Subsystem: Nucleotide interconversion